Cardiolipin Biosynthesis CL(18:0/18:1(11Z)/22:6(4Z,7Z,10Z,13Z,16Z,19Z)/22:6(4Z,7Z,10Z,13Z,16Z,19Z)) (SMP0028151, PW029028)

Organism: Homo sapiens
Category: Metabolic

Description
Cardiolipin (CL) is an important component of the inner mitochondrial membrane where it constitutes about 20% of the total lipid composition. It is essential for the optimal function of numerous enzymes that are involved in mitochondrial energy metabolism. (Wikipedia) Cardiolipin biosynthesis occurs mainly in the mitochondria, but there also exists an alternative synthesis route for CDP-diacylglycerol that takes place in the endoplasmic reticulum. This second route may supplement this pathway. All membrane-localized enzymes are coloured dark green in the image. First, dihydroxyacetone phosphate (or glycerone phosphate) from glycolysis is used by the cytosolic enzyme glycerol-3-phosphate dehydrogenase [NAD(+)] to synthesize sn-glycerol 3-phosphate. Second, the mitochondrial outer membrane enzyme glycerol-3-phosphate acyltransferase esterifies an acyl-group to the sn-1 position of sn-glycerol 3-phosphate to form 1-acyl-sn-glycerol 3-phosphate (lysophosphatidic acid or LPA). Third, the enzyme 1-acyl-sn-glycerol-3-phosphate acyltransferase converts LPA into phosphatidic acid (PA or 1,2-diacyl-sn-glycerol 3-phosphate) by esterifying an acyl-group to the sn-2 position of the glycerol backbone. PA is then transferred to the inner mitochondrial membrane to continue cardiolipin synthesis. Fourth, magnesium-dependent phosphatidate cytidylyltransferase catalyzes the conversion of PA into CDP-diacylglycerol. Fifth, CDP-diacylglycerol--glycerol-3-phosphate 3-phosphatidyltransferase synthesizes phosphatidylglycerophosphate (PGP). Sixth, phosphatidylglycerophosphatase and protein-tyrosine phosphatase dephosphorylates PGP to form phosphatidylglycerol (PG). Last, cardiolipin synthase catalyzes the synthesis of cardiolipin by transferring a phosphatidyl group from a second CDP-diacylglycerol to PG. It requires a divalent metal cation cofactor.

Reactions
1. NADH + Dihydroxyacetone phosphate + Hydrogen Ion => NAD + Glycerol 3-phosphate; catalysed by Glycerol-3-phosphate dehydrogenase [NAD(+)], cytoplasmic (GPD1)
2. Stearoyl-CoA + Glycerol 3-phosphate => Coenzyme A + LPA(18:0/0:0); catalysed by Glycerol-3-phosphate acyltransferase 1, mitochondrial (GPAM)
3. LPA(18:0/0:0) + cis-Vaccenoyl-CoA => Coenzyme A + PA(18:0/18:1(11Z)); catalysed by 1-acyl-sn-glycerol-3-phosphate acyltransferase epsilon (AGPAT5)
4. Cytidine triphosphate + PA(18:0/18:1(11Z)) => CDP-DG(18:0/18:1(11Z)) + Pyrophosphate; catalysed by Phosphatidate cytidylyltransferase 2 (CDS2); EC 2.7.7.41
5. CDP-DG(18:0/18:1(11Z)) + Glycerol 3-phosphate => Cytidine monophosphate + PGP(18:0/18:1(11Z)); catalysed by CDP-diacylglycerol--glycerol-3-phosphate 3-phosphatidyltransferase, mitochondrial (PGS1); EC 2.7.8.5
6. Water + PGP(18:0/18:1(11Z)) => PG(18:0/18:1(11Z)) + Phosphate; catalysed by Phosphatidylglycerophosphatase and protein-tyrosine phosphatase 1 (PTPMT1)
7. PG(18:0/18:1(11Z)) + CDP-DG(22:6(4Z,7Z,10Z,13Z,16Z,19Z)/22:6(4Z,7Z,10Z,13Z,16Z,19Z)) => Cytidine monophosphate + CL(18:0/18:1(11Z)/22:6(4Z,7Z,10Z,13Z,16Z,19Z)/22:6(4Z,7Z,10Z,13Z,16Z,19Z)); catalysed by Cardiolipin synthase (CRLS1)

Linked pathways
Glycolysis via Dihydroxyacetone phosphate

Proteins
Phosphatidate cytidylyltransferase 2 (CDS2, O95674); Cardiolipin synthase (CRLS1, Q9UJA2); CDP-diacylglycerol--glycerol-3-phosphate 3-phosphatidyltransferase, mitochondrial (PGS1, Q32NB8); Glycerol-3-phosphate acyltransferase 1, mitochondrial (GPAM, Q9HCL2); Glycerol-3-phosphate dehydrogenase [NAD(+)], cytoplasmic (GPD1, P21695); Phosphatidylglycerophosphatase and protein-tyrosine phosphatase 1 (PTPMT1, Q8WUK0); 1-acyl-sn-glycerol-3-phosphate acyltransferase epsilon (AGPAT5, Q9NUQ2)

Metabolites
CDP-DG(18:0/18:1(11Z)); CDP-DG(22:6(4Z,7Z,10Z,13Z,16Z,19Z)/22:6(4Z,7Z,10Z,13Z,16Z,19Z)); CL(18:0/18:1(11Z)/22:6(4Z,7Z,10Z,13Z,16Z,19Z)/22:6(4Z,7Z,10Z,13Z,16Z,19Z)); Coenzyme A; Cytidine monophosphate; Cytidine triphosphate; Dihydroxyacetone phosphate; Glycerol 3-phosphate; Hydrogen Ion; LPA(18:0/0:0); NAD; NADH; PA(18:0/18:1(11Z)); PG(18:0/18:1(11Z)); PGP(18:0/18:1(11Z)); Phosphate; Pyrophosphate; Stearoyl-CoA; Water; cis-Vaccenoyl-CoA

References
PMID 16678169, PMID 21173190, PMID 22409430, PMID 18238778, PMID 16460752, PMID 24549054, PMID 7772607, PMID 14702039, PMID 17974005